A KEGG organism pathway
Organism: Gluconobacter oxydans 621H (Prokaryotes > Bacteria > Alphaproteobacteria > Gluconobacter)
Derived from the reference map by orthology, which does not show that the pathway is active here.

## Interactions and regulation (reference wiring, genes placed by orthology)
  Orthophosphate is linked to the complex of GOX0704 [pstB] + GOX0705 [pstA] + GOX0706 [pstC] + GOX0920 [pstS]/GOX0537 [pstS] (relation type not given).
  Capsular polysaccharide is linked to the complex of GOX1485 [kpsM] + GOX1486 [kpsT] + GOX1484 [kpsE] (relation type not given).
  Lipopolysaccharide is linked to the complex of GOX1545 [wzt]/GOX1423 [wzt] + GOX1422 [wzm]/GOX1544 [wzm] (relation type not given).
  Lipoprotein is linked to the complex of GOX0077 [lolD] + GOX0078 [lolC_E_F] (relation type not given).
  Lipopolysaccharide is linked to the complex of GOX1843 [lptB] + GOX0299 [lptG]/GOX2051 [lptG] + GOX0298 [lptF]/GOX2052 [lptF] (relation type not given).
  Heme is linked to the complex of GOX1571 [ccmA] + GOX1570 [ccmB] + GOX1652 [ccmC] (relation type not given).
  Maltose/Maltodextrin is linked to GOX2182 [malK] (relation type not given).
  Betaine/Choline/L-Proline is linked to GOX2035 [proX] (relation type not given).
  Galactose oligosaccharide/Cyclomaltodextrin/Maltodextrin is linked to GOX2182 [malK] (relation type not given).
  Mannitol/D-Sorbitol is linked to the complex of GOX2182 [malK] + GOX2183 [smoG] + GOX2184 [smoF] + GOX2185 [smoE] (relation type not given).
  alpha,alpha-Trehalose/Maltose is linked to the complex of GOX2182 [malK] + GOX1180 [thuG] + GOX1181 [thuF] (relation type not given).
  Phospholipid is linked to the complex of GOX0936 [mlaF]/GOX2126 [mlaF]/GOX2025 [mlaF] + GOX0935 [mlaE]/GOX2127 [mlaE]/GOX2024 [mlaE] + GOX0750 [mlaC]/GOX0616 [mlaC] + GOX1115 [mlaD] group (GOX1115 [mlaD], GOX0023 [mlaD], GOX2026 [mlaD], GOX2125 [mlaD]) (relation type not given).
  AI-2/D-Ribose/D-Xylose is linked to the complex of GOX2220 [rbsA] + GOX2221 [rbsC] + GOX2219 [rbsB] (relation type not given).

## Genes
  GOX2035: Hypothetical protein [K02002]
  GOX2182: Probable mannitol/sorbitol ABC transporter permease protein [K10111; EC 7.5.2.-]
  GOX2185: Periplasmic mannitol/sorbitol binding protein [K10227]
  GOX2184: Probable mannitol/sorbitol ABC transporter permease protein [K10228]
  GOX2183: Probable mannitol/sorbitol ABC transporter ATP-binding protein [K10229]
  GOX1181: Sugar uptake ABC transporter permease protein [K10237]
  GOX1180: Putative sugar uptake ABC transporter permease protein [K10238]
  GOX0750: Hypothetical protein [K07323]
  GOX0616: Hypothetical protein [K07323]
  GOX1115: ABC transporter substrate binding protein [K02067]
  GOX0023: Putative toluene tolerance protein [K02067]
  GOX2026: Hypothetical protein [K02067]
  GOX2125: Hypothetical protein [K02067]
  GOX0935: ABC transporter permease protein [K02066]
  GOX2127: ABC transporter permease protein [K02066]
  GOX2024: Putative ABC transport system permease protein [K02066]
  GOX0936: ABC transporter ATP-binding protein [K02065]
  GOX2126: ABC transporter ATP-binding protein [K02065]
  GOX2025: Putative ABC transporter system ATP-binding protein [K02065]
  GOX2219: Ribose ABC transporter, periplasmic binding protein [K10439]
  GOX2221: Ribose ABC transporter, permease protein [K10440]
  GOX2220: Ribose ABC transporter, ATP-binding protein [K10441; EC 7.5.2.7]
  GOX0920: Phosphate-binding periplasmic protein precursor [K02040]
  GOX0537: Phosphate-binding protein [K02040]
  GOX0706: Phosphate transport system permease protein PstC [K02037]
  GOX0705: Phosphate transport system permease protein PstA [K02038]
  GOX0704: Phosphate transport ATP-binding protein PstB [K02036; EC 7.3.2.1]
  GOX1484: Capsule polysaccharide export inner-membrane protein [K10107]
  GOX1485: Capsule polysaccharide export inner-membrane protein [K09688]
  GOX1486: Capsule polysaccharide export ATP-binding protein [K09689; EC 7.6.2.12]
  GOX1422: O-antigene export system permease protein [K09690]
  GOX1544: ABC transporter permease protein [K09690]
  GOX1545: ABC transporter ATP-binding protein [K09691; EC 7.5.2.14]
  GOX1423: O-antigene export system ATP-binding protein [K09691; EC 7.5.2.14]
  GOX0078: Lipoprotein releasing system transmembrane protein [K09808]
  GOX0077: Lipoprotein releasing system ATP-binding protein [K09810; EC 7.6.2.-]
  GOX1652: Heme exporter protein C [K02195]
  GOX1570: Heme exporter protein B [K02194]
  GOX1571: Heme exporter protein A [K02193; EC 7.6.2.5]
  GOX0298: Hypothetical transmembrane protein [K07091]
  GOX2052: Hypothetical transmembrane protein [K07091]
  GOX0299: Hypothetical transmembrane protein [K11720]
  GOX2051: Hypothetical transmembrane protein [K11720]
  GOX1843: ABC transporter ATP-binding protein [K06861; EC 7.5.2.5]
  GOX0274: Putative cell division protein FtsX [K09811]
  GOX0273: Cell division ATP-binding protein FtsE [K09812]
  GOX0335: ABC transporter ATP-binding protein [K11085; EC 7.5.2.6]
  GOX0715: Probable secretion ATP-binding protein [K11004]
  GOX2410: Transport ATP-binding protein CydD [K16012]
  GOX2409: Transport ATP-binding protein CydD [K16013]

Name of this pathway: ABC transporters - Gluconobacter oxydans 621H
KEGG pathway gox02010
Class: Environmental Information Processing > Membrane transport
